Alanine and Aspartate Metabolism in Bacteroides thetaiotaomicron VPI-5482
Subsystem of Model Exported from COBRA Toolbox (danielriosgarza/hungerGamesModel), a genome-scale metabolic model of Bacteroides thetaiotaomicron VPI-5482. It holds 8 reactions and 16 genes.

1. Alanine dehydrogenase, EC 1.4.1.1
   H2O + L-Alanine + NAD+ <-> H+ + pyruvate + Ammonium + NADH  (cytoplasm)
   Genes: BT_1554

2. alanine racemase, EC 5.1.1.1
   L-Alanine <-> D-Alanine  (cytoplasm)
   Genes: BT_4101

3. argininosuccinate lyase, EC 4.3.2.1
   N(omega)-(L-Arginino)succinate <-> Fumarate + L-Arginine  (cytoplasm)
   Genes: BT_3733

4. L-asparaginase, EC 3.5.1.1
   H2O + L-Asparagine -> Ammonium + L-Aspartate  (cytoplasm)
   Genes: BT_0526 or BT_2404 or BT_2757

5. asparagine synthase (glutamine-hydrolysing), EC 6.3.5.4
   H2O + ATP(4-) + L-Aspartate + L-Glutamine -> H+ + L-Glutamate + AMP + Diphosphate + L-Asparagine  (cytoplasm)
   Genes: BT_0551

6. aspartate transaminase, EC 2.6.1.1
   2-Oxoglutarate + L-Aspartate <-> L-Glutamate + Oxaloacetate  (cytoplasm)
   Genes: BT_3935 or BT_3720 or BT_3375 or BT_0666 or BT_1077 or BT_1476 or BT_2415

7. asparagine synthetase, EC 6.3.1.1
   Ammonium + ATP(4-) + L-Aspartate -> H+ + AMP + Diphosphate + L-Asparagine  (cytoplasm)
   Genes: BT_2129

8. L-aspartase, EC 4.3.1.1
   L-Aspartate -> Ammonium + Fumarate  (cytoplasm)
   Genes: BT_2755